Galactose metabolism in Brucella canis HSK A52141
Subsystem of Path2Models BMID000000141122, a genome-scale metabolic model of Brucella canis HSK A52141. It holds 13 reactions and 20 genes.
The model assigns no subsystems; reactions are grouped by the KEGG pathway of their KEGG reaction, so a group may be only a fragment of its pathway. Arrows are two-way because the pipeline did not curate directions.

1. alpha-D-Glucose 1-phosphate 1,6-phosphomutase (MNXR34277_i), EC 5.4.2.10, 5.4.2.2, 5.4.2.5, 5.4.2.6, 5.4.2.8
   alpha-D-glucose 6-phosphate(2-) <-> alpha-D-glucose 1-phosphate(2-)  (intracellular)
   Genes: BCA52141_I1607 or MetaCyc_GJV1_2629_MONOMER or MetaCyc_GJV1_1011_MONOMER

2. UTP:alpha-D-glucose-1-phosphate uridylyltransferase (MNXR37123_i), EC 2.7.7.9
   H(+) + diphosphate(3-) + UDP-D-glucose(2-) <-> H(+) + UTP (3-) + alpha-D-glucose 1-phosphate(2-)  (intracellular)
   Genes: BCA52141_II1132 or MetaCyc_GJV1_2898_MONOMER

3. UDP-glucose:alpha-D-galactose-1-phosphate uridylyltransferase (MNXR56013_i), EC 2.7.7.12
   alpha-D-galactose 1-phosphate(2-) + UDP-D-glucose(2-) <-> alpha-D-glucose 1-phosphate(2-) + UDP-alpha-D-galactose  (intracellular)

4. UDP-glucose 4-epimerase (MNXR55998_i), EC 5.1.3.2
   UDP-D-glucose(2-) <-> UDP-alpha-D-galactose  (intracellular)
   Genes: BCA52141_I0028 or BCA52141_I0581 or BCA52141_II0413 or MetaCyc_GJV1_2440_MONOMER or MetaCyc_GJV1_2539_MONOMER or MetaCyc_GJV1_18_MONOMER or MetaCyc_GJV1_19_MONOMER or MetaCyc_GJV1_369_MONOMER

5. UDP-D-galactopyranose furanomutase (MNXR55999_i), EC 5.4.99.9
   UDP-alpha-D-galactose <-> UDP-alpha-D-galactofuranose  (intracellular)

6. ATP:alpha-D-glucose 6-phosphotransferase (MNXR14890_i), EC 2.7.1.1, 2.7.1.2
   H(+) + alpha-D-glucose 6-phosphate(2-) + ADP <-> ATP + alpha-D-glucose  (intracellular)
   Genes: BCA52141_II1497

7. alpha-D-Glucose 6-phosphate phosphohydrolase (MNXR14892_i), EC 3.1.3.9
   H2O + alpha-D-glucose 6-phosphate(2-) <-> phosphate + alpha-D-glucose  (intracellular)
   Genes: BCA52141_II1497

8. D-Galactose:NAD+ 1-oxidoreductase (MNXR35561_i), EC 1.1.1.48
   H(+) + NADH(2-) + D-galactono-1,4-lactone <-> NAD(+) + D-galactopyranose  (intracellular)
   Genes: BCA52141_II1676

9. D-Galactose:NADP+ 1-oxidoreductase (MNXR35563_i), EC 1.1.1.120, 1.1.1.48
   H(+) + D-galactono-1,4-lactone + NADPH <-> NADP(+) + D-galactopyranose  (intracellular)
   Genes: BCA52141_II1676

10. N-acetyl-D-galactosamine 6-phosphate amidohydrolase (MNXR59797_i), EC 3.5.1.25
   H2O + N-acetyl-D-galactosamine 6-phosphate <-> acetate + D-galactosamine 6-phosphate  (intracellular)
   Genes: MetaCyc_GJV1_3276_MONOMER

11. D-tagatose 1,6-bisphosphate D-glyceraldehyde-3-phosphate-lyase (glycerone-phosphate-forming) (MNXR5031_i), EC 4.1.2.40
   D-tagatose 1,6-bisphosphate <-> D-glyceraldehyde 3-phosphate + glycerone phosphate  (intracellular)
   Genes: MetaCyc_GJV1_1411_MONOMER

12. 2-dehydro-3-deoxy-D-galactonate-6-phosphate D-glyceraldehyde-3-phosphate-lyase (pyruvate-forming) (MNXR33277_i), EC 4.1.2.21
   pyruvate + D-glyceraldehyde 3-phosphate <-> 6-phosphonato-2-dehydro-3-deoxy-D-galactate(3-)  (intracellular)
   Genes: BCA52141_II1682

13. ATP:2-dehydro-3-deoxy-galactonokinase (MNXR33792_i), EC 2.7.1.58
   H(+) + ADP + 6-phosphonato-2-dehydro-3-deoxy-D-galactate(3-) <-> 2-dehydro-3-deoxy-D-galactonate + ATP  (intracellular)
   Genes: BCA52141_II1681 or MetaCyc_GJV1_3246_MONOMER